Organism: Mus musculus
Category: Metabolite Pathway / Metabolic
Propagated by homology from SMP0015918

## Steps
1. NADH + Dihydroxyacetone phosphate + Hydrogen Ion => NAD + Glycerol 3-phosphate; catalysed by Glycerol-3-phosphate dehydrogenase [NAD(+)], cytoplasmic (Gpd1)
2. Palmityl-CoA + Glycerol 3-phosphate => Coenzyme A + LPA(16:0/0:0); catalysed by Glycerol-3-phosphate acyltransferase 1, mitochondrial (Gpam)
3. Transport: LPA(16:0/0:0) [Mitochondrial Outer Membrane] => LPA(16:0/0:0) [Endoplasmic Reticulum Membrane]
4. Eicosanoyl-CoA + LPA(16:0/0:0) => Coenzyme A + PA(16:0/20:0); catalysed by 1-acyl-sn-glycerol-3-phosphate acyltransferase beta (Agpat2)
5. Water + PA(16:0/20:0) => DG(16:0/20:0/0:0) + Phosphate; catalysed by Phosphatidate phosphatase LPIN1 (Lpin1)
6. DG(16:0/20:0/0:0) + Arachidonyl-CoA => Coenzyme A + TG(16:0/20:0/20:4(5Z,8Z,11Z,14Z))[iso6]; catalysed by Diacylglycerol O-acyltransferase 1 (Dgat1)

## Linked pathways
Glycolysis via Dihydroxyacetone phosphate

## Proteins
Diacylglycerol O-acyltransferase 1 (Dgat1, Q9Z2A7); Glycerol-3-phosphate acyltransferase 1, mitochondrial (Gpam, Q61586); Phosphatidate phosphatase LPIN1 (Lpin1, Q91ZP3); 1-acyl-sn-glycerol-3-phosphate acyltransferase beta (Agpat2, Q8K3K7); Glycerol-3-phosphate dehydrogenase [NAD(+)], cytoplasmic (Gpd1, P13707)

## Metabolites
Arachidonyl-CoA; Coenzyme A; DG(16:0/20:0/0:0); Dihydroxyacetone phosphate; Eicosanoyl-CoA; Glycerol 3-phosphate; Hydrogen Ion; LPA(16:0/0:0); NAD; NADH; PA(16:0/20:0); Palmityl-CoA; Phosphate; TG(16:0/20:0/20:4(5Z,8Z,11Z,14Z))[iso6]; Water

## Summary
A triglyceride (TG, triacylglycerol, TAG, or triacylglyceride) is an ester derived from glycerol and three fatty acids. Triglycerides are the main constituents of body fat in humans and other animals, as well as vegetable fat. They are also present in the blood to enable the bidirectional transference of adipose fat and blood glucose from the liver, and are a major component of human skin oils (Wikipedia). De novo biosynthesis of triglycerides is also known as the phosphatidic acid pathway, and it is mainly associated with the liver and adipose tissue. All membrane-localized enzymes are coloured dark green in the image. First, dihydroxyacetone phosphate (or glycerone phosphate) from glycolysis is used by the cytosolic enzyme glycerol-3-phosphate dehydrogenase [NAD(+)] to synthesize sn-glycerol 3-phosphate. Second, the mitochondrial outer membrane enzyme glycerol-3-phosphate acyltransferase esterifies an acyl-group to the sn-1 position of sn-glycerol 3-phosphate to form 1-acyl-sn-glycerol 3-phosphate (lysophosphatidic acid or LPA). The next three steps are localized to the endoplasmic reticulum membrane. The enzyme 1-acyl-sn-glycerol-3-phosphate acyltransferase converts LPA into phosphatidic acid (1,2-diacyl-sn-glycerol 3-phosphate) by esterifying an acyl-group to the sn-2 position of the glycerol backbone. Next, magnesium-dependent phosphatidate phosphatase catalyzes the conversion of phosphatidic acid into diacylglycerol. Last, the enzyme diacylglycerol O-acyltransferase synthesizes triacylglycerol from diacylglycerol and a fatty acyl-CoA.

## References
PMID 8944226, PMID 3027100, PMID 3755721, PMID 3015943, PMID 11792863, PMID 11138012, PMID 16141072

Pathway: De Novo Triacylglycerol Biosynthesis TG(16:0/20:0/20:4(5Z,8Z,11Z,14Z)) (SMP0065324, PW066334)